Metabolic pathways - Bacteroides uniformis (part 3 of 6)
KEGG pathway bun01100
Organism: Bacteroides uniformis (Prokaryotes > Bacteria > Bacteroidota > Bacteroides)
Projected from a reference pathway through KEGG orthologs, so not all of it need apply to this organism.

[De novo purine biosynthesis, PRPP + glutamine => IMP (module M00048, partly present)]
1) 5-Phospho-alpha-D-ribose 1-diphosphate + L-Glutamine <=> 5-Phosphoribosylamine. 5-Phosphoribosylamine + Diphosphate + L-Glutamate <=> L-Glutamine + 5-Phospho-alpha-D-ribose 1-diphosphate + H2O (R01072, EC 2.4.2.14). Catalysed by amidophosphoribosyltransferase: Bun01g_20790, Bun01g_28860.
2) 5-Phosphoribosylamine <=> 5'-Phosphoribosylglycinamide. ATP + 5-Phosphoribosylamine + Glycine <=> ADP + Orthophosphate + 5'-Phosphoribosylglycinamide (R04144, EC 6.3.4.13). Catalysed by phosphoribosylamine---glycine ligase: purD (Bun01g_06630).
3) 5'-Phosphoribosylglycinamide <=> 5'-Phosphoribosyl-N-formylglycinamide. 10-Formyltetrahydrofolate + 5'-Phosphoribosylglycinamide <=> Tetrahydrofolate + 5'-Phosphoribosyl-N-formylglycinamide (R04325, EC 2.1.2.2). Catalysed by phosphoribosylglycinamide formyltransferase 1: purN (Bun01g_09720). Alternatively: Formate + ATP + 5'-Phosphoribosylglycinamide <=> ADP + Orthophosphate + 5'-Phosphoribosyl-N-formylglycinamide (R06974, EC 6.3.1.21). Catalysed by phosphoribosylglycinamide formyltransferase 2: purT (Bun01g_28480).
4) 5'-Phosphoribosyl-N-formylglycinamide <=> 2-(Formamido)-N1-(5'-phosphoribosyl)acetamidine. ATP + 5'-Phosphoribosyl-N-formylglycinamide + L-Glutamine + H2O <=> ADP + Orthophosphate + 2-(Formamido)-N1-(5'-phosphoribosyl)acetamidine + L-Glutamate (R04463, EC 6.3.5.3). Catalysed by phosphoribosylformylglycinamidine synthase: purL (Bun01g_18840).
5) 2-(Formamido)-N1-(5'-phosphoribosyl)acetamidine <=> Aminoimidazole ribotide. ATP + 2-(Formamido)-N1-(5'-phosphoribosyl)acetamidine <=> ADP + Orthophosphate + Aminoimidazole ribotide (R04208, EC 6.3.3.1). Catalysed by phosphoribosylformylglycinamidine cyclo-ligase: Bun01g_16670.
6) Aminoimidazole ribotide <=> 5-Carboxyamino-1-(5-phospho-D-ribosyl)imidazole. Reaction R07404. No gene is listed for this step.
7) 5-Carboxyamino-1-(5-phospho-D-ribosyl)imidazole <=> 1-(5-Phospho-D-ribosyl)-5-amino-4-imidazolecarboxylate (R07405, EC 5.4.99.18). Catalysed by 5-(carboxyamino)imidazole ribonucleotide mutase: purE (Bun01g_04960).
8) 1-(5-Phospho-D-ribosyl)-5-amino-4-imidazolecarboxylate <=> 1-(5'-Phosphoribosyl)-5-amino-4-(N-succinocarboxamide)-imidazole. ATP + 1-(5-Phospho-D-ribosyl)-5-amino-4-imidazolecarboxylate + L-Aspartate <=> ADP + Orthophosphate + 1-(5'-Phosphoribosyl)-5-amino-4-(N-succinocarboxamide)-imidazole (R04591, EC 6.3.2.6). Catalysed by phosphoribosylaminoimidazole-succinocarboxamide synthase: purC (Bun01g_16740).
9) 1-(5'-Phosphoribosyl)-5-amino-4-(N-succinocarboxamide)-imidazole <=> 1-(5'-Phosphoribosyl)-5-amino-4-imidazolecarboxamide. 1-(5'-Phosphoribosyl)-5-amino-4-(N-succinocarboxamide)-imidazole <=> Fumarate + 1-(5'-Phosphoribosyl)-5-amino-4-imidazolecarboxamide (R04559, EC 4.3.2.2). Catalysed by adenylosuccinate lyase: Bun01g_01650.
10) 1-(5'-Phosphoribosyl)-5-amino-4-imidazolecarboxamide <=> 1-(5'-Phosphoribosyl)-5-formamido-4-imidazolecarboxamide. 10-Formyltetrahydrofolate + 1-(5'-Phosphoribosyl)-5-amino-4-imidazolecarboxamide <=> Tetrahydrofolate + 1-(5'-Phosphoribosyl)-5-formamido-4-imidazolecarboxamide (R04560, EC 2.1.2.3). Catalysed by phosphoribosylaminoimidazolecarboxamide formyltransferase / IMP cyclohydrolase: purH (Bun01g_13400), Bun01g_15440.
11) 1-(5'-Phosphoribosyl)-5-formamido-4-imidazolecarboxamide <=> IMP. IMP + H2O <=> 1-(5'-Phosphoribosyl)-5-formamido-4-imidazolecarboxamide (R01127, EC 3.5.4.10). Catalysed by phosphoribosylaminoimidazolecarboxamide formyltransferase / IMP cyclohydrolase: purH, Bun01g_15440.

[KDO2-lipid A biosynthesis, Raetz pathway, LpxL-LpxM type (module M00060, partly present)]
1) UDP-N-acetyl-alpha-D-glucosamine <=> UDP-3-O-(3-hydroxytetradecanoyl)-N-acetylglucosamine. (3R)-3-Hydroxytetradecanoyl-[acyl-carrier protein] + UDP-N-acetyl-alpha-D-glucosamine <=> Acyl-carrier protein + UDP-3-O-(3-hydroxytetradecanoyl)-N-acetylglucosamine (R04567, EC 2.3.1.129). Catalysed by UDP-N-acetylglucosamine acyltransferase: Bun01g_16610.
2) UDP-3-O-(3-hydroxytetradecanoyl)-N-acetylglucosamine <=> UDP-3-O-(3-hydroxytetradecanoyl)-D-glucosamine. UDP-3-O-(3-hydroxytetradecanoyl)-N-acetylglucosamine + H2O <=> UDP-3-O-(3-hydroxytetradecanoyl)-D-glucosamine + Acetate (R04587, EC 3.5.1.108). Catalysed by UDP-3-O-[3-hydroxymyristoyl] N-acetylglucosamine deacetylase / 3-hydroxyacyl-[acyl-carrier-protein] dehydratase: lpxC_fabZ.
3) UDP-3-O-(3-hydroxytetradecanoyl)-D-glucosamine <=> UDP-2,3-bis(3-hydroxytetradecanoyl)glucosamine. UDP-3-O-(3-hydroxytetradecanoyl)-D-glucosamine + (3R)-3-Hydroxytetradecanoyl-[acyl-carrier protein] <=> UDP-2,3-bis(3-hydroxytetradecanoyl)glucosamine + Acyl-carrier protein (R04550, EC 2.3.1.191). Catalysed by UDP-3-O-[3-hydroxymyristoyl] glucosamine N-acyltransferase: lpxD (Bun01g_16630).
4) UDP-2,3-bis(3-hydroxytetradecanoyl)glucosamine <=> Lipid X. UDP-2,3-bis(3-hydroxytetradecanoyl)glucosamine + H2O <=> UMP + Lipid X (R04549, EC 3.6.1.54). Catalysed by UDP-2,3-diacylglucosamine hydrolase: Bun01g_03350.
5) UDP-2,3-bis(3-hydroxytetradecanoyl)glucosamine + Lipid X <=> Lipid A disaccharide. UDP-2,3-bis(3-hydroxytetradecanoyl)glucosamine + Lipid X <=> UDP + Lipid A disaccharide (R04606, EC 2.4.1.182). Catalysed by lipid-A-disaccharide synthase: Bun01g_15390.
6) Lipid A disaccharide <=> 2,3,2'3'-Tetrakis(3-hydroxytetradecanoyl)-D-glucosaminyl-1,6-beta-D-glucosamine 1,4'-bisphosphate. ATP + Lipid A disaccharide <=> ADP + 2,3,2'3'-Tetrakis(3-hydroxytetradecanoyl)-D-glucosaminyl-1,6-beta-D-glucosamine 1,4'-bisphosphate (R04657, EC 2.7.1.130). Catalysed by tetraacyldisaccharide 4'-kinase: lpxK (Bun01g_17740).
7) 2,3,2'3'-Tetrakis(3-hydroxytetradecanoyl)-D-glucosaminyl-1,6-beta-D-glucosamine 1,4'-bisphosphate <=> 3-Deoxy-D-manno-octulosonyl-lipid IV(A). 2,3,2'3'-Tetrakis(3-hydroxytetradecanoyl)-D-glucosaminyl-1,6-beta-D-glucosamine 1,4'-bisphosphate + CMP-3-deoxy-D-manno-octulosonate <=> 3-Deoxy-D-manno-octulosonyl-lipid IV(A) + CMP (R04658, EC 2.4.99.12). Catalysed by 3-deoxy-D-manno-octulosonic-acid transferase: Bun01g_11180.
8) 3-Deoxy-D-manno-octulosonyl-lipid IV(A) <=> KDO2-lipid IVA. 3-Deoxy-D-manno-octulosonyl-lipid IV(A) + CMP-3-deoxy-D-manno-octulosonate <=> KDO2-lipid IVA + CMP (R05074, EC 2.4.99.13). Catalysed by 3-deoxy-D-manno-octulosonic-acid transferase: Bun01g_11180.
9) KDO2-lipid IVA <=> Lauroyl-KDO2-lipid IV(A). Dodecanoyl-[acyl-carrier protein] + KDO2-lipid IVA <=> Lauroyl-KDO2-lipid IV(A) + Acyl-carrier protein (R05146, EC 2.3.1.241). Catalysed by Kdo2-lipid IVA lauroyltransferase/acyltransferase: Bun01g_00080.
10) Lauroyl-KDO2-lipid IV(A) <=> KDO2-lipid A. Reaction R05075. No gene is listed for this step.

[Riboflavin biosynthesis, plants and bacteria, GTP => riboflavin/FMN/FAD (module M00125, partly present)]
1) GTP <=> 2,5-Diamino-6-(5-phospho-D-ribosylamino)pyrimidin-4(3H)-one. GTP + 4 H2O <=> Formate + 2,5-Diamino-6-(5-phospho-D-ribosylamino)pyrimidin-4(3H)-one + 2 Orthophosphate (R00425, EC 3.5.4.25). Catalysed by 3,4-dihydroxy 2-butanone 4-phosphate synthase / GTP cyclohydrolase II: ribBA (Bun01g_02050).
2) 2,5-Diamino-6-(5-phospho-D-ribosylamino)pyrimidin-4(3H)-one <=> 5-Amino-6-(5'-phosphoribosylamino)uracil. 2,5-Diamino-6-(5-phospho-D-ribosylamino)pyrimidin-4(3H)-one + H2O <=> 5-Amino-6-(5'-phosphoribosylamino)uracil + Ammonia (R03459, EC 3.5.4.26). Catalysed by diaminohydroxyphosphoribosylaminopyrimidine deaminase / 5-amino-6-(5-phosphoribosylamino)uracil reductase: Bun01g_03130.
3) 5-Amino-6-(5'-phosphoribosylamino)uracil <=> 5-Amino-6-(5'-phospho-D-ribitylamino)uracil. 5-Amino-6-(5'-phospho-D-ribitylamino)uracil + NADP+ <=> 5-Amino-6-(5'-phosphoribosylamino)uracil + NADPH + H+ (R03458, EC 1.1.1.193). Catalysed by diaminohydroxyphosphoribosylaminopyrimidine deaminase / 5-amino-6-(5-phosphoribosylamino)uracil reductase: Bun01g_03130.
4) 5-Amino-6-(5'-phospho-D-ribitylamino)uracil <=> 5-Amino-6-(1-D-ribitylamino)uracil. Reaction R07280. No gene is listed for this step.
5) New starting compound: D-Ribulose 5-phosphate <=> L-3,4-Dihydroxybutan-2-one 4-phosphate. D-Ribulose 5-phosphate <=> L-3,4-Dihydroxybutan-2-one 4-phosphate + Formate (R07281, EC 4.1.99.12). Catalysed by 3,4-dihydroxy 2-butanone 4-phosphate synthase / GTP cyclohydrolase II: ribBA.
6) 5-Amino-6-(1-D-ribitylamino)uracil + L-3,4-Dihydroxybutan-2-one 4-phosphate <=> 6,7-Dimethyl-8-(D-ribityl)lumazine. 5-Amino-6-(1-D-ribitylamino)uracil + L-3,4-Dihydroxybutan-2-one 4-phosphate <=> 6,7-Dimethyl-8-(D-ribityl)lumazine + 2 H2O + Orthophosphate (R04457, EC 2.5.1.78). Catalysed by 6,7-dimethyl-8-ribityllumazine synthase: ribH (Bun01g_17120).
7) 6,7-Dimethyl-8-(D-ribityl)lumazine <=> Riboflavin. 2 6,7-Dimethyl-8-(D-ribityl)lumazine <=> Riboflavin + 5-Amino-6-(1-D-ribitylamino)uracil (R00066, EC 2.5.1.9). Catalysed by riboflavin synthase: Bun01g_30940.
8) Riboflavin <=> FMN. ATP + Riboflavin <=> ADP + FMN (R00549, EC 2.7.1.26). Catalysed by riboflavin kinase / FMN adenylyltransferase: Bun01g_04840.
9) FMN <=> FAD. ATP + FMN <=> Diphosphate + FAD (R00161, EC 2.7.7.2). Catalysed by riboflavin kinase / FMN adenylyltransferase: Bun01g_04840.

[C5 isoprenoid biosynthesis, non-mevalonate pathway (module M00096, partly present)]
1) D-Glyceraldehyde 3-phosphate + Pyruvate <=> 1-Deoxy-D-xylulose 5-phosphate. Pyruvate + D-Glyceraldehyde 3-phosphate <=> 1-Deoxy-D-xylulose 5-phosphate + CO2 (R05636, EC 2.2.1.7). Catalysed by 1-deoxy-D-xylulose-5-phosphate synthase: dxs (Bun01g_15750), Bun01g_18090.
2) 1-Deoxy-D-xylulose 5-phosphate <=> 2-C-Methyl-D-erythritol 4-phosphate. 2-C-Methyl-D-erythritol 4-phosphate + NADP+ <=> 1-Deoxy-D-xylulose 5-phosphate + NADPH + H+ (R05688, EC 1.1.1.267). Catalysed by 1-deoxy-D-xylulose-5-phosphate reductoisomerase: dxr (Bun01g_37040).
3) 2-C-Methyl-D-erythritol 4-phosphate <=> 4-(Cytidine 5'-diphospho)-2-C-methyl-D-erythritol. 2-C-Methyl-D-erythritol 4-phosphate + CTP <=> 4-(Cytidine 5'-diphospho)-2-C-methyl-D-erythritol + Diphosphate (R05633, EC 2.7.7.60). Catalysed by 2-C-methyl-D-erythritol 4-phosphate cytidylyltransferase: ispD (Bun01g_00940).
4) 4-(Cytidine 5'-diphospho)-2-C-methyl-D-erythritol <=> 2-Phospho-4-(cytidine 5'-diphospho)-2-C-methyl-D-erythritol. 4-(Cytidine 5'-diphospho)-2-C-methyl-D-erythritol + ATP <=> 2-Phospho-4-(cytidine 5'-diphospho)-2-C-methyl-D-erythritol + ADP (R05634, EC 2.7.1.148). Catalysed by 4-diphosphocytidyl-2-C-methyl-D-erythritol kinase: ispE (Bun01g_28460).
5) 2-Phospho-4-(cytidine 5'-diphospho)-2-C-methyl-D-erythritol <=> 2-C-Methyl-D-erythritol 2,4-cyclodiphosphate. 2-Phospho-4-(cytidine 5'-diphospho)-2-C-methyl-D-erythritol <=> 2-C-Methyl-D-erythritol 2,4-cyclodiphosphate + CMP (R05637, EC 4.6.1.12). Catalysed by 2-C-methyl-D-erythritol 2,4-cyclodiphosphate synthase: ispF (Bun01g_01540).
6) 2-C-Methyl-D-erythritol 2,4-cyclodiphosphate <=> 1-Hydroxy-2-methyl-2-butenyl 4-diphosphate. 2-C-Methyl-D-erythritol 2,4-cyclodiphosphate + 2 Reduced ferredoxin <=> 1-Hydroxy-2-methyl-2-butenyl 4-diphosphate + H2O + 2 Oxidized ferredoxin (R08689, EC 1.17.7.1). Catalysed by (E)-4-hydroxy-3-methylbut-2-enyl-diphosphate synthase: ispG (Bun01g_04970). Alternatively: 1-Hydroxy-2-methyl-2-butenyl 4-diphosphate + H2O + Oxidized flavodoxin <=> 2-C-Methyl-D-erythritol 2,4-cyclodiphosphate + Reduced flavodoxin (R10859, EC 1.17.7.3). Catalysed by (E)-4-hydroxy-3-methylbut-2-enyl-diphosphate synthase: ispG.
7) 1-Hydroxy-2-methyl-2-butenyl 4-diphosphate <=> Isopentenyl diphosphate. 1-Hydroxy-2-methyl-2-butenyl 4-diphosphate + 2 Reduced ferredoxin + 2 H+ <=> Isopentenyl diphosphate + 2 Oxidized ferredoxin + H2O (R05884, EC 1.17.7.4). Catalysed by 4-hydroxy-3-methylbut-2-en-1-yl diphosphate reductase: ispH (Bun01g_37650).
8) Isopentenyl diphosphate <=> Dimethylallyl diphosphate. Reaction R01123. No gene is listed for this step.

[Pimeloyl-ACP biosynthesis, BioC-BioH pathway, malonyl-ACP => pimeloyl-ACP (module M00572, partly present)]
1) Malonyl-[acyl-carrier protein] <=> Malonyl-[acp] methyl ester. S-Adenosyl-L-methionine + Malonyl-[acyl-carrier protein] <=> S-Adenosyl-L-homocysteine + Malonyl-[acp] methyl ester (R09543, EC 2.1.1.197). Catalysed by malonyl-CoA O-methyltransferase: Bun01g_30120.
2) Malonyl-[acp] methyl ester <=> 3-Ketoglutaryl-[acp] methyl ester. Malonyl-[acp] methyl ester + Malonyl-[acyl-carrier protein] <=> 3-Ketoglutaryl-[acp] methyl ester + CO2 + Acyl-carrier protein (R10115, EC 2.3.1.179). Catalysed by 3-oxoacyl-[acyl-carrier-protein] synthase II: Bun01g_09700.
3) 3-Ketoglutaryl-[acp] methyl ester <=> 3-Hydroxyglutaryl-[acp] methyl ester. 3-Ketoglutaryl-[acp] methyl ester + NADPH + H+ <=> 3-Hydroxyglutaryl-[acp] methyl ester + NADP+ (R10116, EC 1.1.1.100). Catalysed by 3-oxoacyl-[acyl-carrier protein] reductase: Bun01g_12090, Bun01g_24240.
4) 3-Hydroxyglutaryl-[acp] methyl ester <=> Enoylglutaryl-[acp] methyl ester. Reaction R10117. No gene is listed for this step.
5) Enoylglutaryl-[acp] methyl ester <=> Glutaryl-[acp] methyl ester. Enoylglutaryl-[acp] methyl ester + NADPH + H+ <=> Glutaryl-[acp] methyl ester + NADP+ (R10118, EC 1.3.1.10). Catalysed by enoyl-[acyl-carrier protein] reductase I: Bun01g_15920.
6) Glutaryl-[acp] methyl ester <=> 3-Ketopimeloyl-[acp] methyl ester. Glutaryl-[acp] methyl ester + Malonyl-[acyl-carrier protein] <=> 3-Ketopimeloyl-[acp] methyl ester + CO2 + Acyl-carrier protein (R10119, EC 2.3.1.179). Catalysed by 3-oxoacyl-[acyl-carrier-protein] synthase II: Bun01g_09700.
7) 3-Ketopimeloyl-[acp] methyl ester <=> 3-Hydroxypimeloyl-[acp] methyl ester. 3-Ketopimeloyl-[acp] methyl ester + NADPH + H+ <=> 3-Hydroxypimeloyl-[acp] methyl ester + NADP+ (R10120, EC 1.1.1.100). Catalysed by 3-oxoacyl-[acyl-carrier protein] reductase: Bun01g_12090, Bun01g_24240.
8) 3-Hydroxypimeloyl-[acp] methyl ester <=> Enoylpimeloyl-[acp] methyl ester. Reaction R10121. No gene is listed for this step.
9) Enoylpimeloyl-[acp] methyl ester <=> Pimeloyl-[acyl-carrier protein] methyl ester. Enoylpimeloyl-[acp] methyl ester + NADPH + H+ <=> Pimeloyl-[acyl-carrier protein] methyl ester + NADP+ (R10122, EC 1.3.1.10). Catalysed by enoyl-[acyl-carrier protein] reductase I: Bun01g_15920.
10) Pimeloyl-[acyl-carrier protein] methyl ester <=> Pimeloyl-[acyl-carrier protein]. Pimeloyl-[acyl-carrier protein] methyl ester + H2O <=> Pimeloyl-[acyl-carrier protein] + Methanol (R09725, EC 3.1.1.85). Catalysed by pimeloyl-[acyl-carrier protein] methyl ester esterase: Bun01g_30110.

[Methionine biosynthesis, aspartate => homoserine => methionine (module M00017, partly present)]
1) L-Aspartate <=> 4-Phospho-L-aspartate. Reaction R00480 (Bun01g_02440, lysC, Bun01g_31430, thrA), as in step 1 of module M00527.
2) 4-Phospho-L-aspartate <=> L-Aspartate 4-semialdehyde. Reaction R02291 (asd), as in step 2 of module M00527.
3) L-Aspartate 4-semialdehyde <=> L-Homoserine. L-Homoserine + NAD+ <=> L-Aspartate 4-semialdehyde + NADH + H+ (R01773, EC 1.1.1.3). Catalysed by bifunctional aspartokinase / homoserine dehydrogenase 1: thrA. Alternatively: L-Homoserine + NADP+ <=> L-Aspartate 4-semialdehyde + NADPH + H+ (R01775, EC 1.1.1.3). Catalysed by bifunctional aspartokinase / homoserine dehydrogenase 1: thrA.
4) L-Homoserine <=> O-Succinyl-L-homoserine. Succinyl-CoA + L-Homoserine <=> CoA + O-Succinyl-L-homoserine (R01777, EC 2.3.1.46). Catalysed by homoserine O-succinyltransferase/O-acetyltransferase: metA (Bun01g_13510).
5) O-Succinyl-L-homoserine <=> L-Cystathionine. Reaction R03260. No gene is listed for this step.
6) From the product of step 3: L-Homoserine <=> O-Phospho-L-homoserine. Reaction R01771. No gene is listed for this step.
7) O-Phospho-L-homoserine <=> L-Cystathionine. Reaction R13363. No gene is listed for this step.
8) L-Cystathionine <=> L-Homocysteine. L-Cystathionine + H2O <=> L-Homocysteine + Ammonia + Pyruvate (R01286, EC 4.4.1.13). Catalysed by cysteine-S-conjugate beta-lyase: Bun01g_16370, Bun01g_24980.
9) L-Homocysteine <=> L-Methionine. 5-Methyltetrahydrofolate + L-Homocysteine <=> Tetrahydrofolate + L-Methionine (R00946, EC 2.1.1.13). Catalysed by 5-methyltetrahydrofolate--homocysteine methyltransferase: Bun01g_35560.

[Thiamine biosynthesis, prokaryotes, AIR (+ DXP/tyrosine) => TMP/TPP (module M00127, partly present)]
1) Sulfur-carrier protein <=> Adenylyl-[sulfur-carrier protein]. Reaction R07459. No gene is listed for this step.
2) Adenylyl-[sulfur-carrier protein] <=> Thiocarboxy-[sulfur-carrier protein]. Reaction R07461. No gene is listed for this step.
3) New starting compound: L-Tyrosine <=> Iminoglycine. L-Tyrosine + S-Adenosyl-L-methionine + Reduced acceptor <=> Iminoglycine + 4-Cresol + 5'-Deoxyadenosine + L-Methionine + Acceptor (R10246, EC 4.1.99.19). Catalysed by 2-iminoacetate synthase: thiH_1 (Bun01g_25260), thiH_2 (Bun01g_27300).
4) 1-Deoxy-D-xylulose 5-phosphate + Iminoglycine + Thiocarboxy-[sulfur-carrier protein] <=> 2-[(2R,5Z)-2-Carboxy-4-methylthiazol-5(2H)-ylidene]ethyl phosphate. 1-Deoxy-D-xylulose 5-phosphate + Iminoglycine + Thiocarboxy-[sulfur-carrier protein] <=> 2-[(2R,5Z)-2-Carboxy-4-methylthiazol-5(2H)-ylidene]ethyl phosphate + Sulfur-carrier protein + 2 H2O (R10247, EC 2.8.1.10). Catalysed by thiazole synthase: thiG (Bun01g_27320).
5) 2-[(2R,5Z)-2-Carboxy-4-methylthiazol-5(2H)-ylidene]ethyl phosphate <=> 2-(2-Carboxy-4-methylthiazol-5-yl)ethyl phosphate. Reaction R09977. No gene is listed for this step.
6) New starting compound: Aminoimidazole ribotide <=> 4-Amino-2-methyl-5-(phosphooxymethyl)pyrimidine. Aminoimidazole ribotide + S-Adenosyl-L-methionine <=> 4-Amino-2-methyl-5-(phosphooxymethyl)pyrimidine + 5'-Deoxyadenosine + L-Methionine + Formate + CO (R03472, EC 4.1.99.17). Catalysed by phosphomethylpyrimidine synthase: thiC (Bun01g_27310).
7) 4-Amino-2-methyl-5-(phosphooxymethyl)pyrimidine <=> 4-Amino-5-hydroxymethyl-2-methylpyrimidine diphosphate. ATP + 4-Amino-2-methyl-5-(phosphooxymethyl)pyrimidine <=> ADP + 4-Amino-5-hydroxymethyl-2-methylpyrimidine diphosphate (R04509, EC 2.7.4.7). Catalysed by hydroxymethylpyrimidine/phosphomethylpyrimidine kinase: Bun01g_27270.
8) 4-Amino-5-hydroxymethyl-2-methylpyrimidine diphosphate + 2-(2-Carboxy-4-methylthiazol-5-yl)ethyl phosphate <=> Thiamin monophosphate. 4-Amino-5-hydroxymethyl-2-methylpyrimidine diphosphate + 2-(2-Carboxy-4-methylthiazol-5-yl)ethyl phosphate <=> Thiamin monophosphate + Diphosphate + CO2 (R10712, EC 2.5.1.3). Catalysed by thiamine-phosphate pyrophosphorylase: Bun01g_24790, Bun01g_27280, thiE (Bun01g_27330).
9) Thiamin monophosphate <=> Thiamin diphosphate. ATP + Thiamin monophosphate <=> ADP + Thiamin diphosphate (R00617, EC 2.7.4.16). Catalysed by thiamine-monophosphate kinase: thiL (Bun01g_17720).

[Arginine biosynthesis, glutamate => acetylcitrulline => arginine (module M00845, partly present)]
1) L-Glutamate <=> N-Acetyl-L-glutamate. Reaction R00259. No gene is listed for this step.
2) N-Acetyl-L-glutamate <=> N-Acetyl-L-glutamate 5-phosphate. ATP + N-Acetyl-L-glutamate <=> ADP + N-Acetyl-L-glutamate 5-phosphate (R02649, EC 2.7.2.8). Catalysed by acetylglutamate kinase: argB (Bun01g_10100).
3) N-Acetyl-L-glutamate 5-phosphate <=> N-Acetyl-L-glutamate 5-semialdehyde. N-Acetyl-L-glutamate 5-semialdehyde + Orthophosphate + NADP+ <=> N-Acetyl-L-glutamate 5-phosphate + NADPH + H+ (R03443, EC 1.2.1.38). Catalysed by N-acetyl-gamma-glutamyl-phosphate reductase: argC (Bun01g_03020).
4) N-Acetyl-L-glutamate 5-semialdehyde <=> N-Acetylornithine. N-Acetylornithine + 2-Oxoglutarate <=> N-Acetyl-L-glutamate 5-semialdehyde + L-Glutamate (R02283, EC 2.6.1.11). Catalysed by acetylornithine/N-succinyldiaminopimelate aminotransferase: Bun01g_03030.
5) N-Acetylornithine + Carbamoyl phosphate <=> N-Acetyl-L-citrulline. Reaction R07245. No gene is listed for this step.
6) N-Acetyl-L-citrulline <=> L-Citrulline. N-Acetyl-L-citrulline + H2O <=> Acetate + L-Citrulline (R09107, EC 3.5.1.16). Catalysed by acetylornithine deacetylase: Bun01g_04290.
7) L-Citrulline + L-Aspartate <=> N-(L-Arginino)succinate. ATP + L-Citrulline + L-Aspartate <=> AMP + Diphosphate + N-(L-Arginino)succinate (R01954, EC 6.3.4.5). Catalysed by argininosuccinate synthase: Bun01g_03000.
8) N-(L-Arginino)succinate <=> L-Arginine + Fumarate. N-(L-Arginino)succinate <=> Fumarate + L-Arginine (R01086, EC 4.3.2.1). Catalysed by argininosuccinate lyase: argH (Bun01g_03080).

[Shikimate pathway, phosphoenolpyruvate + erythrose-4P => chorismate (module M00022, partly present)]
1) Phosphoenolpyruvate + D-Erythrose 4-phosphate <=> 2-Dehydro-3-deoxy-D-arabino-heptonate 7-phosphate. Reaction R01826. No gene is listed for this step.
2) 2-Dehydro-3-deoxy-D-arabino-heptonate 7-phosphate <=> 3-Dehydroquinate. 2-Dehydro-3-deoxy-D-arabino-heptonate 7-phosphate <=> 3-Dehydroquinate + Orthophosphate (R03083, EC 4.2.3.4). Catalysed by 3-dehydroquinate synthase: Bun01g_15190.
3) 3-Dehydroquinate <=> 3-Dehydroshikimate. 3-Dehydroquinate <=> 3-Dehydroshikimate + H2O (R03084, EC 4.2.1.10). Catalysed by 3-dehydroquinate dehydratase II: aroQ (Bun01g_05610).
4) 3-Dehydroshikimate <=> Shikimate. Reaction R02413. No gene is listed for this step.
5) Shikimate <=> Shikimate 3-phosphate. ATP + Shikimate <=> ADP + Shikimate 3-phosphate (R02412, EC 2.7.1.71). Catalysed by shikimate kinase: aroK (Bun01g_10080).
6) Shikimate 3-phosphate <=> 5-O-(1-Carboxyvinyl)-3-phosphoshikimate. Phosphoenolpyruvate + Shikimate 3-phosphate <=> Orthophosphate + 5-O-(1-Carboxyvinyl)-3-phosphoshikimate (R03460, EC 2.5.1.19). Catalysed by 3-phosphoshikimate 1-carboxyvinyltransferase: aroA (Bun01g_15020).
7) 5-O-(1-Carboxyvinyl)-3-phosphoshikimate <=> Chorismate. 5-O-(1-Carboxyvinyl)-3-phosphoshikimate <=> Chorismate + Orthophosphate (R01714, EC 4.2.3.5). Catalysed by chorismate synthase: aroC (Bun01g_37830).

[Guanine ribonucleotide biosynthesis, IMP => GDP,GTP (module M00050, partly present)]
1) IMP <=> Xanthosine 5'-phosphate. IMP + NAD+ + H2O <=> Xanthosine 5'-phosphate + NADH + H+ (R01130, EC 1.1.1.205). Catalysed by IMP dehydrogenase: guaB (Bun01g_01770).
2) Xanthosine 5'-phosphate <=> GMP. ATP + Xanthosine 5'-phosphate + Ammonia <=> AMP + Diphosphate + GMP (R01230, EC 6.3.5.2). Catalysed by GMP synthase (glutamine-hydrolysing): guaA (Bun01g_17240), guaA2 (Bun01g_17250). Alternatively: ATP + Xanthosine 5'-phosphate + L-Glutamine + H2O <=> AMP + Diphosphate + GMP + L-Glutamate (R01231, EC 6.3.5.2). Catalysed by GMP synthase (glutamine-hydrolysing): guaA, guaA2.
3) GMP <=> GDP. ATP + GMP <=> ADP + GDP (R00332, EC 2.7.4.8). Catalysed by guanylate kinase: gmk (Bun01g_36970).
4) GDP <=> GTP. Reaction R00330. No gene is listed for this step.

[Glucuronate degradation, glucuronate => pyruvate + glyceraldehyde-3P (module M00061, partly present)]
1) D-Glucuronate <=> D-Fructuronate (R01482, EC 5.3.1.12). Catalysed by glucuronate isomerase: uxaC.
2) D-Fructuronate <=> D-Mannonate. Reaction R02454. No gene is listed for this step.
3) D-Mannonate <=> 2-Dehydro-3-deoxy-D-gluconate. D-Mannonate <=> 2-Dehydro-3-deoxy-D-gluconate + H2O (R05606, EC 4.2.1.8). Catalysed by mannonate dehydratase: uxuA_1 (Bun01g_00240), uxuA_2 (Bun01g_09320).
4) 2-Dehydro-3-deoxy-D-gluconate <=> 2-Dehydro-3-deoxy-6-phospho-D-gluconate. Reaction R01541 (Bun01g_29680, Bun01g_38420), as in step 4 of module M00631.
5) 2-Dehydro-3-deoxy-6-phospho-D-gluconate <=> Pyruvate + D-Glyceraldehyde 3-phosphate. Reaction R05605 (Bun01g_29660), as in step 5 of module M00631.

[ADP-LDmanHep biosynthesis, sedoheptulose-7P => ADP-LDmanHep (module M00064, partly present)]
1) Sedoheptulose 7-phosphate <=> D-glycero-beta-D-manno-Heptose 7-phosphate (R05645, EC 5.3.1.28). Catalysed by D-sedoheptulose 7-phosphate isomerase: gmhA (Bun01g_09840).
2) D-glycero-beta-D-manno-Heptose 7-phosphate <=> D-glycero-beta-D-manno-Heptose 1,7-bisphosphate. ATP + D-glycero-beta-D-manno-Heptose 7-phosphate <=> ADP + D-glycero-beta-D-manno-Heptose 1,7-bisphosphate (R05646, EC 2.7.1.167). Catalysed by D-beta-D-heptose 7-phosphate kinase / D-beta-D-heptose 1-phosphate adenosyltransferase: hldE (Bun01g_09820).
3) D-glycero-beta-D-manno-Heptose 1,7-bisphosphate <=> D-glycero-beta-D-manno-Heptose 1-phosphate. D-glycero-beta-D-manno-Heptose 1,7-bisphosphate + H2O <=> D-glycero-beta-D-manno-Heptose 1-phosphate + Orthophosphate (R05647, EC 3.1.3.82). Catalysed by D-glycero-D-manno-heptose 1,7-bisphosphate phosphatase: Bun01g_09830.
4) D-glycero-beta-D-manno-Heptose 1-phosphate <=> ADP-D-glycero-beta-D-manno-heptose. ATP + D-glycero-beta-D-manno-Heptose 1-phosphate <=> Diphosphate + ADP-D-glycero-beta-D-manno-heptose (R05644, EC 2.7.7.70). Catalysed by D-beta-D-heptose 7-phosphate kinase / D-beta-D-heptose 1-phosphate adenosyltransferase: hldE.
5) ADP-D-glycero-beta-D-manno-heptose <=> ADP-L-glycero-beta-D-manno-heptose. Reaction R05176. No gene is listed for this step.

[Pyridoxal phosphate biosynthesis, erythrose-4P => pyridoxal-P (module M00124, partly present)]
1) D-Erythrose 4-phosphate <=> 4-Phospho-D-erythronate. Reaction R01825. No gene is listed for this step.
2) 4-Phospho-D-erythronate <=> 2-Oxo-3-hydroxy-4-phosphobutanoate. 4-Phospho-D-erythronate + NAD+ <=> 2-Oxo-3-hydroxy-4-phosphobutanoate + NADH + H+ (R04210, EC 1.1.1.290). Catalysed by erythronate-4-phosphate dehydrogenase: pdxB (Bun01g_09740).
3) 2-Oxo-3-hydroxy-4-phosphobutanoate <=> O-Phospho-4-hydroxy-L-threonine. O-Phospho-4-hydroxy-L-threonine + 2-Oxoglutarate <=> 2-Oxo-3-hydroxy-4-phosphobutanoate + L-Glutamate (R05085, EC 2.6.1.52). Catalysed by phosphoserine aminotransferase: serC.
4) O-Phospho-4-hydroxy-L-threonine <=> 2-Amino-3-oxo-4-phosphonooxybutyrate. Reaction R05681. No gene is listed for this step.
5) 2-Amino-3-oxo-4-phosphonooxybutyrate <=> 3-Amino-2-oxopropyl phosphate. Reaction R07406. No gene is listed for this step.
6) 3-Amino-2-oxopropyl phosphate <=> Pyridoxine phosphate. 3-Amino-2-oxopropyl phosphate + 1-Deoxy-D-xylulose 5-phosphate <=> Pyridoxine phosphate + Orthophosphate + 2 H2O (R05838, EC 2.6.99.2). Catalysed by pyridoxine 5-phosphate synthase: pdxJ (Bun01g_00990).
7) Pyridoxine phosphate <=> Pyridoxal phosphate. Pyridoxine phosphate + Oxygen <=> Hydrogen peroxide + Pyridoxal phosphate (R00278, EC 1.4.3.5). Catalysed by pyridoxamine 5'-phosphate oxidase: pdxH (Bun01g_23430).

[Fatty acid biosynthesis, initiation (module M00082, partly present)]
1) Acetyl-CoA <=> Malonyl-CoA. ATP + Acetyl-CoA + HCO3- <=> ADP + Orthophosphate + Malonyl-CoA (R00742, EC 6.4.1.2). Catalysed by acetyl-CoA carboxylase, biotin carboxylase subunit: Bun01g_25630.
2) Malonyl-CoA <=> Malonyl-[acyl-carrier protein]. Malonyl-CoA + Acyl-carrier protein <=> CoA + Malonyl-[acyl-carrier protein] (R01626, EC 2.3.1.39). Catalysed by [acyl-carrier-protein] S-malonyltransferase: Bun01g_27360.
3) From the substrate of step 1: Acetyl-CoA <=> Acetyl-[acyl-carrier protein]. Reaction R01624. No gene is listed for this step.
4) Acetyl-[acyl-carrier protein] + Malonyl-[acyl-carrier protein] <=> Acetoacetyl-[acp]. Reaction R04355 (Bun01g_09700), as in step 1 of module M00083.
Alternative to steps 3-4: Acetyl-CoA + Malonyl-[acyl-carrier protein] <=> Acetoacetyl-[acp]. Acetyl-CoA + Malonyl-[acyl-carrier protein] <=> Acetoacetyl-[acp] + CoA + CO2 (R10707, EC 2.3.1.180). Catalysed by 3-oxoacyl-[acyl-carrier-protein] synthase III: fabH (Bun01g_01880), Bun01g_24220, fabH1 (Bun01g_32000).

[Adenine ribonucleotide degradation, AMP => Urate (module M00958, partly present)]
1) AMP <=> IMP. Reaction R00181. No gene is listed for this step.
2) IMP <=> Inosine. IMP + H2O <=> Inosine + Orthophosphate (R01126, EC 3.1.3.5). Catalysed by 5'-nucleotidase: Bun01g_02790; 5'/3'-nucleotidase: surE (Bun01g_15380).
3) From the substrate of step 1: AMP <=> Adenosine. AMP + H2O <=> Adenosine + Orthophosphate (R00183, EC 3.1.3.5). Catalysed by 5'-nucleotidase: Bun01g_02790; 5'/3'-nucleotidase: surE.
4) Adenosine <=> Inosine. Adenosine + H2O <=> Inosine + Ammonia (R01560, EC 3.5.4.4). Catalysed by purine-nucleoside/S-methyl-5'-thioadenosine phosphorylase / adenosine deaminase: Bun01g_16780.
5) Inosine <=> Hypoxanthine. Inosine + Orthophosphate <=> Hypoxanthine + alpha-D-Ribose 1-phosphate (R01863, EC 2.4.2.1). Catalysed by purine-nucleoside phosphorylase: Bun01g_17730; purine-nucleoside/S-methyl-5'-thioadenosine phosphorylase / adenosine deaminase: Bun01g_16780.
6) Hypoxanthine <=> Xanthine. Reaction R01768 or R01769. No gene is listed for this step.
7) Xanthine <=> Urate. Reaction R02103 or R02107. No gene is listed for this step.

[UDP-MurNAc biosynthesis, Fru-6P => UDP-MurNAc (module M00995, partly present)]
1) D-Fructose 6-phosphate <=> D-Glucosamine 6-phosphate. L-Glutamine + D-Fructose 6-phosphate <=> L-Glutamate + D-Glucosamine 6-phosphate (R00768, EC 2.6.1.16). Catalysed by glutamine---fructose-6-phosphate transaminase (isomerizing): Bun01g_12670, glmS (Bun01g_28870).
2) D-Glucosamine 6-phosphate <=> alpha-D-Glucosamine 1-phosphate. Reaction R02060. No gene is listed for this step.
3) alpha-D-Glucosamine 1-phosphate <=> N-Acetyl-alpha-D-glucosamine 1-phosphate. Reaction R05332. No gene is listed for this step.
4) N-Acetyl-alpha-D-glucosamine 1-phosphate <=> UDP-N-acetyl-alpha-D-glucosamine. Reaction R00416. No gene is listed for this step.
5) UDP-N-acetyl-alpha-D-glucosamine <=> UDP-N-acetyl-3-(1-carboxyvinyl)-D-glucosamine. Phosphoenolpyruvate + UDP-N-acetyl-alpha-D-glucosamine <=> UDP-N-acetyl-3-(1-carboxyvinyl)-D-glucosamine + Orthophosphate (R00660, EC 2.5.1.7). Catalysed by UDP-N-acetylglucosamine 1-carboxyvinyltransferase: murA (Bun01g_37010).
6) UDP-N-acetyl-3-(1-carboxyvinyl)-D-glucosamine <=> UDP-N-acetylmuramate. UDP-N-acetylmuramate + NAD+ <=> UDP-N-acetyl-3-(1-carboxyvinyl)-D-glucosamine + NADH + H+ (R03191, EC 1.3.1.98). Catalysed by UDP-N-acetylmuramate dehydrogenase: murB (Bun01g_31370). Alternatively: UDP-N-acetylmuramate + NADP+ <=> UDP-N-acetyl-3-(1-carboxyvinyl)-D-glucosamine + NADPH + H+ (R03192, EC 1.3.1.98). Catalysed by UDP-N-acetylmuramate dehydrogenase: murB.

[Phenylalanine biosynthesis, chorismate => phenylpyruvate => phenylalanine (module M00024, partly present)]
1) Chorismate <=> Prephenate (R01715, EC 5.4.99.5). Catalysed by chorismate mutase: Bun01g_00840.
2) Prephenate <=> Phenylpyruvate. Prephenate <=> Phenylpyruvate + H2O + CO2 (R01373, EC 4.2.1.51). Catalysed by prephenate dehydratase: Bun01g_00820.
3) Phenylpyruvate <=> L-Phenylalanine. L-Phenylalanine + 2-Oxoglutarate <=> Phenylpyruvate + L-Glutamate (R00694, EC 2.6.1.1, 2.6.1.9). Catalysed by aspartate aminotransferase: Bun01g_02040, Bun01g_30160; histidinol-phosphate aminotransferase: hisC_1, hisC_2.

[C10-C20 isoprenoid biosynthesis, bacteria (module M00364, partly present)]
1) Dimethylallyl diphosphate + Isopentenyl diphosphate <=> Geranyl diphosphate. Dimethylallyl diphosphate + Isopentenyl diphosphate <=> Diphosphate + Geranyl diphosphate (R01658, EC 2.5.1.1). Catalysed by geranylgeranyl diphosphate synthase, type II: Bun01g_37620.
2) Geranyl diphosphate + Isopentenyl diphosphate <=> trans,trans-Farnesyl diphosphate. Geranyl diphosphate + Isopentenyl diphosphate <=> Diphosphate + trans,trans-Farnesyl diphosphate (R02003, EC 2.5.1.10). Catalysed by geranylgeranyl diphosphate synthase, type II: Bun01g_37620.
3) trans,trans-Farnesyl diphosphate + Isopentenyl diphosphate <=> Geranylgeranyl diphosphate. trans,trans-Farnesyl diphosphate + Isopentenyl diphosphate <=> Diphosphate + Geranylgeranyl diphosphate (R02061, EC 2.5.1.29). Catalysed by geranylgeranyl diphosphate synthase, type II: Bun01g_37620.

[Adenine ribonucleotide biosynthesis, IMP => ADP,ATP (module M00049, partly present)]
1) IMP <=> N6-(1,2-Dicarboxyethyl)-AMP. GTP + IMP + L-Aspartate <=> GDP + Orthophosphate + N6-(1,2-Dicarboxyethyl)-AMP (R01135, EC 6.3.4.4). Catalysed by adenylosuccinate synthase: purA (Bun01g_17900).
2) N6-(1,2-Dicarboxyethyl)-AMP <=> AMP. N6-(1,2-Dicarboxyethyl)-AMP <=> Fumarate + AMP (R01083, EC 4.3.2.2). Catalysed by adenylosuccinate lyase: Bun01g_01650.
3) AMP <=> ADP. ATP + AMP <=> 2 ADP (R00127, EC 2.7.4.3). Catalysed by adenylate kinase: adk (Bun01g_16800).
4) ADP <=> ATP. Reaction R00331. No gene is listed for this step.

[Pyrimidine ribonucleotide biosynthesis, UMP => UDP/UTP,CDP/CTP (module M00052, partly present)]
1) UMP <=> UDP. ATP + UMP <=> ADP + UDP (R00158, EC 2.7.4.22). Catalysed by uridylate kinase: pyrH (Bun01g_14740).
2) UDP <=> UTP. Reaction R00156. No gene is listed for this step.
3) UTP <=> CTP. ATP + UTP + Ammonia <=> ADP + Orthophosphate + CTP (R00571, EC 6.3.4.2). Catalysed by CTP synthase: pyrG (Bun01g_26730). Alternatively: ATP + UTP + L-Glutamine + H2O <=> ADP + Orthophosphate + CTP + L-Glutamate (R00573, EC 6.3.4.2). Catalysed by CTP synthase: pyrG.
4) CTP <=> CDP. Reaction R00570. No gene is listed for this step.
